Valine, leucine and isoleucine biosynthesis - Campylobacter jejuni subsp. jejuni 00-1597
KEGG pathway cjl00290
Organism: Campylobacter jejuni subsp. jejuni 00-1597 (Prokaryotes > Bacteria > Campylobacterota > Campylobacter)
The steps and any description are KEGG's general ones. This genome's genes are matched to them by orthology.
Class: Metabolism > Amino acid metabolism

Valine/isoleucine biosynthesis, pyruvate => valine / 2-oxobutanoate => isoleucine (module M00019, complete in this genome)
1) Pyruvate => (S)-2-Acetolactate. (S)-2-Acetolactate + CO2 <=> 2 Pyruvate (R00226, EC 2.2.1.6). Catalysed by acetolactate synthase I/II/III large subunit: PJ17_02780; acetolactate synthase I/III small subunit: PJ17_02785.
2) (S)-2-Acetolactate <=> 3-Hydroxy-3-methyl-2-oxobutanoic acid (R05071, EC 1.1.1.86). Catalysed by ketol-acid reductoisomerase: PJ17_03060.
3) 3-Hydroxy-3-methyl-2-oxobutanoic acid <=> (R)-2,3-Dihydroxy-3-methylbutanoate. (R)-2,3-Dihydroxy-3-methylbutanoate + NADP+ <=> 3-Hydroxy-3-methyl-2-oxobutanoic acid + NADPH + H+ (R04440, EC 1.1.1.86). Catalysed by ketol-acid reductoisomerase: PJ17_03060.
Alternative to steps 2-3: (S)-2-Acetolactate => (R)-2,3-Dihydroxy-3-methylbutanoate. (R)-2,3-Dihydroxy-3-methylbutanoate + NADP+ <=> (S)-2-Acetolactate + NADPH + H+ (R04439, EC 1.1.1.86). Catalysed by ketol-acid reductoisomerase: PJ17_03060.
4) (R)-2,3-Dihydroxy-3-methylbutanoate => 3-Methyl-2-oxobutanoic acid. (R)-2,3-Dihydroxy-3-methylbutanoate <=> 3-Methyl-2-oxobutanoic acid + H2O (R04441, EC 4.2.1.9). Catalysed by dihydroxy-acid dehydratase: PJ17_00065.
5) 3-Methyl-2-oxobutanoic acid => L-Valine. L-Valine + 2-Oxoglutarate <=> 3-Methyl-2-oxobutanoic acid + L-Glutamate (R01214, EC 2.6.1.42). Catalysed by branched-chain amino acid aminotransferase: PJ17_01320.
6) New starting compound: 2-Oxobutanoate => (S)-2-Aceto-2-hydroxybutanoate. Pyruvate + 2-Oxobutanoate <=> (S)-2-Aceto-2-hydroxybutanoate + CO2 (R08648, EC 2.2.1.6). Catalysed by acetolactate synthase I/II/III large subunit: PJ17_02780; acetolactate synthase I/III small subunit: PJ17_02785.
7) (S)-2-Aceto-2-hydroxybutanoate <=> (R)-3-Hydroxy-3-methyl-2-oxopentanoate (R05069, EC 1.1.1.86). Catalysed by ketol-acid reductoisomerase: PJ17_03060.
8) (R)-3-Hydroxy-3-methyl-2-oxopentanoate <=> (R)-2,3-Dihydroxy-3-methylpentanoate. (R)-2,3-Dihydroxy-3-methylpentanoate + NADP+ <=> (R)-3-Hydroxy-3-methyl-2-oxopentanoate + NADPH + H+ (R05068, EC 1.1.1.86). Catalysed by ketol-acid reductoisomerase: PJ17_03060.
9) (R)-2,3-Dihydroxy-3-methylpentanoate => (S)-3-Methyl-2-oxopentanoic acid. (R)-2,3-Dihydroxy-3-methylpentanoate <=> (S)-3-Methyl-2-oxopentanoic acid + H2O (R05070, EC 4.2.1.9). Catalysed by dihydroxy-acid dehydratase: PJ17_00065.
10) (S)-3-Methyl-2-oxopentanoic acid => L-Isoleucine. L-Isoleucine + 2-Oxoglutarate <=> (S)-3-Methyl-2-oxopentanoic acid + L-Glutamate (R02199, EC 2.6.1.42). Catalysed by branched-chain amino acid aminotransferase: PJ17_01320.

Leucine biosynthesis, 2-oxoisovalerate => 2-oxoisocaproate (module M00432, complete in this genome)
1) 3-Methyl-2-oxobutanoic acid + Acetyl-CoA => alpha-Isopropylmalate. alpha-Isopropylmalate + CoA <=> Acetyl-CoA + 3-Methyl-2-oxobutanoic acid + H2O (R01213, EC 2.3.3.13). Catalysed by 2-isopropylmalate synthase: PJ17_09045, PJ17_02635.
2) alpha-Isopropylmalate <=> (2R,3S)-3-Isopropylmalate. alpha-Isopropylmalate <=> 2-Isopropylmaleate + H2O (R03968, EC 4.2.1.33). Catalysed by 3-isopropylmalate/(R)-2-methylmalate dehydratase large subunit: PJ17_09035; 3-isopropylmalate/(R)-2-methylmalate dehydratase small subunit: leuD (PJ17_09030). Then: (2R,3S)-3-Isopropylmalate <=> 2-Isopropylmaleate + H2O (R04001, EC 4.2.1.33). Catalysed by 3-isopropylmalate/(R)-2-methylmalate dehydratase large subunit: PJ17_09035; 3-isopropylmalate/(R)-2-methylmalate dehydratase small subunit: leuD.
3) (2R,3S)-3-Isopropylmalate => 4-Methyl-2-oxopentanoate. (2R,3S)-3-Isopropylmalate + NAD+ <=> (2S)-2-Isopropyl-3-oxosuccinate + NADH + H+ (R04426, EC 1.1.1.85). Catalysed by 3-isopropylmalate dehydrogenase: PJ17_09040. Then: 4-Methyl-2-oxopentanoate + CO2 <=> (2S)-2-Isopropyl-3-oxosuccinate (R01652). Non-enzymatic.

Isoleucine biosynthesis, pyruvate => 2-oxobutanoate (module M00535, partly present)
1) Pyruvate => (R)-2-Methylmalate. Reaction R07399. No gene is listed for this step.
2) (R)-2-Methylmalate => 2-Methylmaleate. (R)-2-Methylmalate <=> 2-Methylmaleate + H2O (R03896, EC 4.2.1.35). Catalysed by 3-isopropylmalate/(R)-2-methylmalate dehydratase large subunit: PJ17_09035; 3-isopropylmalate/(R)-2-methylmalate dehydratase small subunit: leuD.
3) 2-Methylmaleate => D-erythro-3-Methylmalate. 2-Methylmaleate + H2O <=> D-erythro-3-Methylmalate (R03898, EC 4.2.1.35). Catalysed by 3-isopropylmalate/(R)-2-methylmalate dehydratase large subunit: PJ17_09035; 3-isopropylmalate/(R)-2-methylmalate dehydratase small subunit: leuD.
4) D-erythro-3-Methylmalate => 2-Oxobutanoate. 2-Oxobutanoate + CO2 + NADH + H+ <=> D-erythro-3-Methylmalate + NAD+ (R00994, EC 1.1.1.85). Catalysed by 3-isopropylmalate dehydrogenase: PJ17_09040.

Further reactions
L-Threonine => 2-Oxobutanoate. L-Threonine <=> 2-Oxobutanoate + Ammonia (R00996, EC 4.3.1.19). Catalysed by threonine dehydratase: PJ17_04005.
L-Leucine <=> 4-Methyl-2-oxopentanoate. L-Leucine + 2-Oxoglutarate <=> 4-Methyl-2-oxopentanoate + L-Glutamate (R01090, EC 2.6.1.42). Catalysed by branched-chain amino acid aminotransferase: PJ17_01320.

Modules complete in this genome
Valine/isoleucine biosynthesis, pyruvate => valine / 2-oxobutanoate => isoleucine (M00019)
Isoleucine biosynthesis, threonine => 2-oxobutanoate => isoleucine (M00570)
Leucine biosynthesis, 2-oxoisovalerate => 2-oxoisocaproate (M00432)
